One subsystem of Path2Models BMID000000142765, a genome-scale metabolic model of Corynebacterium halotolerans YIM 70093 = DSM 44683: 1 reaction and 1 gene.
The model assigns no subsystems; reactions are grouped by the KEGG pathway of their KEGG reaction, so a group may be only a fragment of its pathway. Arrows are two-way because the pipeline did not curate directions.

1. beta-D-Glucosyl-2-coumarinate glucohydrolase, EC 3.2.1.21
   H2O + cis-beta-D-glucosyl-2-hydroxycinnamate ⇌ cis-2-coumarate + D-glucopyranose  (intracellular)
   Genes: A605_01815

Subsystem: Phenylpropanoid biosynthesis